Membrane Lipid Metabolism in Escherichia coli (genome 562.46728)
Subsystem of BiGGr 562_46728, a genome-scale metabolic model of Escherichia coli (genome 562.46728). It holds 29 reactions and 9 genes.
The model file names no subsystems; reactions are grouped by the subsystem or pathway that their identifiers have in BiGG, VMH, KEGG or MetaCyc, so a group may be only a fragment of its pathway.

reaction | equation | compartment | EC | gene rule | PMID
3-cis-2-trans-enoyl-CoA isomerase | oleoyl-CoA(4-) ⇌ trans-2-octadecenoyl-CoA(4-) | cytosol | 5.3.3.8 | OHIPCCOO_05261 | -
3-hydroxyacyl-CoA dehydratase (3-hydroxyoctadecanoyl-CoA) | (3S)-3-hydroxyoctadecanoyl-CoA(4-) ⇌ H2O + trans-2-octadecenoyl-CoA(4-) | cytosol | 4.2.1.134, 4.2.1.17 | OHIPCCOO_01493 or OHIPCCOO_05261 | -
3-cis-2-trans-enoyl-CoA isomerase | (9Z)-myristoleoyl-CoA(4-) ⇌ trans-tetradec-2-enoyl-CoA(4-) | cytosol | 5.3.3.8 | OHIPCCOO_05261 | -
3-hydroxyacyl-CoA dehydratase (3-hydroxytetradecanoyl-CoA) | (S)-3-hydroxytetradecanoyl-CoA(4-) ⇌ H2O + trans-tetradec-2-enoyl-CoA(4-) | cytosol | 4.2.1.17, 4.2.1.74 | OHIPCCOO_01493 or OHIPCCOO_05261 | -
3-cis-2-trans-enoyl-CoA isomerase | palmitoleoyl-CoA(4-) ⇌ (E)-hexadec-2-enoyl-CoA(4-) | cytosol | 5.3.3.8 | OHIPCCOO_05261 | -
3-hydroxyacyl-CoA dehydratase (3-hydroxyhexadecanoyl-CoA) | (S)-3-hydroxypalmitoyl-CoA(4-) ⇌ H2O + (E)-hexadec-2-enoyl-CoA(4-) | cytosol | 4.2.1.17, 4.2.1.74 | OHIPCCOO_01493 or OHIPCCOO_05261 | -
3-hydroxyacyl-CoA dehydratase (3-hydroxydecanoyl-CoA) | (S)-3-hydroxydecanoyl-CoA(4-) ⇌ trans-dec-2-enoyl-CoA(4-) + H2O | cytosol | 4.2.1.17, 4.2.1.74 | OHIPCCOO_01493 or OHIPCCOO_05261 | -
acetyl-CoA carboxylase | acetyl-CoA(4-) + ATP(4-) + hydrogencarbonate → ADP(3-) + hydron + malonyl-CoA(5-) + phosphate | cytosol | 6.4.1.2 | OHIPCCOO_01517 and OHIPCCOO_00567 and OHIPCCOO_00566 and OHIPCCOO_04440 | -
3-hydroxyacyl-CoA dehydrogenase (3-oxotetradecanoyl-CoA) | 3-oxotetradecanoyl-CoA(4-) + hydron + NADH(2-) ⇌ (S)-3-hydroxytetradecanoyl-CoA(4-) + NAD(1-) | cytosol | 1.1.1.211, 1.1.1.35 | OHIPCCOO_05261 or OHIPCCOO_01493 | -
3-hydroxyacyl-CoA dehydrogenase (3-oxodecanoyl-CoA) | 3-oxodecanoyl-CoA(4-) + hydron + NADH(2-) ⇌ (S)-3-hydroxydecanoyl-CoA(4-) + NAD(1-) | cytosol | 1.1.1.211, 1.1.1.35 | OHIPCCOO_05261 or OHIPCCOO_01493 | -
3-hydroxyacyl-CoA dehydrogenase (3-oxododecanoyl-CoA) | 3-oxolauroyl-CoA(4-) + hydron + NADH(2-) ⇌ (S)-3-hydroxylauroyl-CoA(4-) + NAD(1-) | cytosol | 1.1.1.211, 1.1.1.35 | OHIPCCOO_05261 or OHIPCCOO_01493 | -
3-hydroxyacyl-CoA dehydratase (3-hydroxydodecanoyl-CoA) | (S)-3-hydroxylauroyl-CoA(4-) ⇌ trans-dodec-2-enoyl-CoA(4-) + H2O | cytosol | 4.2.1.17, 4.2.1.74 | OHIPCCOO_01493 or OHIPCCOO_05261 | -
3-hydroxyacyl-CoA dehydrogenase (3-oxohexadecanoyl-CoA) | 3-oxopalmitoyl-CoA(4-) + hydron + NADH(2-) ⇌ (S)-3-hydroxypalmitoyl-CoA(4-) + NAD(1-) | cytosol | 1.1.1.211, 1.1.1.35 | OHIPCCOO_01493 or OHIPCCOO_05261 | -
3-hydroxyacyl-CoA dehydrogenase (acetoacetyl-CoA) | acetoacetyl-CoA(4-) + hydron + NADH(2-) ⇌ (S)-3-hydroxybutanoyl-CoA(4-) + NAD(1-) | cytosol | 1.1.1.35 | OHIPCCOO_05261 or OHIPCCOO_01493 | -
3-hydroxyacyl-CoA dehydratase (3-hydroxybutanoyl-CoA) | (S)-3-hydroxybutanoyl-CoA(4-) ⇌ crotonoyl-CoA(4-) + H2O | cytosol | 4.2.1.150, 4.2.1.17, 4.2.1.55 | OHIPCCOO_01493 or OHIPCCOO_05261 | -
3-hydroxyacyl-CoA dehydrogenase (3-oxohexanoyl-CoA) | 3-oxohexanoyl-CoA(4-) + hydron + NADH(2-) ⇌ (S)-3-hydroxyhexanoyl-CoA(4-) + NAD(1-) | cytosol | 1.1.1.211, 1.1.1.35 | OHIPCCOO_05261 or OHIPCCOO_01493 | -
3-hydroxyacyl-CoA dehydratase (3-hydroxyhexanoyl-CoA) | (S)-3-hydroxyhexanoyl-CoA(4-) ⇌ H2O + trans-hex-2-enoyl-CoA(4-) | cytosol | 4.2.1.17, 4.2.1.74 | OHIPCCOO_01493 or OHIPCCOO_05261 | -
3-hydroxyacyl-CoA dehydrogenase (3-oxooctanoyl-CoA) | 3-oxooctanoyl-CoA(4-) + hydron + NADH(2-) ⇌ (S)-3-hydroxyoctanoyl-CoA(4-) + NAD(1-) | cytosol | 1.1.1.211, 1.1.1.35 | OHIPCCOO_05261 or OHIPCCOO_01493 | -
3-hydroxyacyl-CoA dehydratase (3-hydroxyoctanoyl-CoA) | (S)-3-hydroxyoctanoyl-CoA(4-) ⇌ H2O + trans-oct-2-enoyl-CoA(4-) | cytosol | 4.2.1.17, 4.2.1.74 | OHIPCCOO_01493 or OHIPCCOO_05261 | -
3-hydroxyacyl-CoA dehydrogenase (3-oxooctadecanoyl-CoA), peroxisomal | 3-oxooctadecanoyl-CoA(4-) + hydron + NADH(2-) ⇌ (3S)-3-hydroxyoctadecanoyl-CoA(4-) + NAD(1-) | cytosol | 1.1.1.35 | OHIPCCOO_05261 or OHIPCCOO_01493 | -
acetyl-CoA C-acyltransferase (tetradecanoyl-CoA) (r) | acetyl-CoA(4-) + myristoyl-CoA(4-) ⇌ 3-oxopalmitoyl-CoA(4-) + coenzyme A(4-) | cytosol | - | OHIPCCOO_01492 or OHIPCCOO_05262 | -
acetyl-CoA C-acyltransferase (butanoyl-CoA) (r) | acetyl-CoA(4-) + butyryl-CoA(4-) ⇌ 3-oxohexanoyl-CoA(4-) + coenzyme A(4-) | cytosol | 2.3.1.16, 2.3.1.9 | OHIPCCOO_01492 or OHIPCCOO_05262 | -
acetyl-CoA C-acyltransferase (hexanoyl-CoA) (r) | acetyl-CoA(4-) + hexanoyl-CoA(4-) ⇌ 3-oxooctanoyl-CoA(4-) + coenzyme A(4-) | cytosol | 2.3.1.9 | OHIPCCOO_01492 or OHIPCCOO_05262 | -
acetyl-CoA C-acyltransferase (octanoyl-CoA) (r) | acetyl-CoA(4-) + octanoyl-CoA(4-) ⇌ 3-oxodecanoyl-CoA(4-) + coenzyme A(4-) | cytosol | 2.3.1.16, 2.3.1.9 | OHIPCCOO_01492 or OHIPCCOO_05262 | -
acetyl-CoA C-acyltransferase (decanoyl-CoA) (r) | acetyl-CoA(4-) + decanoyl-CoA(4-) ⇌ 3-oxolauroyl-CoA(4-) + coenzyme A(4-) | cytosol | 2.3.1.9 | OHIPCCOO_05262 or OHIPCCOO_01492 | -
acetyl-CoA C-acyltransferase (dodecanoyl-CoA) (r) | acetyl-CoA(4-) + lauroyl-CoA(4-) ⇌ 3-oxotetradecanoyl-CoA(4-) + coenzyme A(4-) | cytosol | - | OHIPCCOO_01492 or OHIPCCOO_05262 | -
acetyl-CoA C-acetyltransferase | 2 acetyl-CoA(4-) ⇌ acetoacetyl-CoA(4-) + coenzyme A(4-) | cytosol | 2.3.1.9 | OHIPCCOO_01492 or OHIPCCOO_05262 | -
acetyl-CoA acyltransferase (hexadecanoyl-CoA), (r) | 3-oxooctadecanoyl-CoA(4-) + coenzyme A(4-) ⇌ acetyl-CoA(4-) + palmitoyl-CoA(4-) | cytosol | - | OHIPCCOO_01492 or OHIPCCOO_05262 | -
acetyl-CoA:oxalate CoA-transferase | acetyl-CoA(4-) + oxalate(2-) ⇌ acetate + oxalyl-CoA(5-) | cytosol | - | OHIPCCOO_01466 | -

Genes: OHIPCCOO_01493, OHIPCCOO_05261, OHIPCCOO_01517, OHIPCCOO_00567, OHIPCCOO_00566, OHIPCCOO_04440, OHIPCCOO_01492, OHIPCCOO_05262, OHIPCCOO_01466